13568_2018_635_MOESM2_ESM (zoey-rw/soil_microbe_GEMs): Thiamine metabolism
Organism: an organism or community that the file does not name
6 reactions and 4 genes.
The model file names no subsystems; reactions are grouped by the subsystem or pathway that their identifiers have in BiGG, VMH, KEGG or MetaCyc, so a group may be only a fragment of its pathway.

1. ATP:4-amino-5-hydroxymethyl-2-methylpyrimidine 5-phosphotransferase (R03471), EC 2.7.1.49
   ATP + Toxopyrimidine => ADP + 4-Amino-5-phosphomethyl-2-methylpyrimidine  (cytoplasm)
   Genes: Nmar_0542

2. ATP:4-amino-2-methyl-5-phosphomethylpyrimidine phosphotransferase (R04509), EC 2.7.4.7
   ATP + 4-Amino-5-phosphomethyl-2-methylpyrimidine => ADP + 4-Amino-2-methyl-5-diphosphomethylpyrimidine  (cytoplasm)
   Genes: Nmar_0542

3. 5-amino-1-(5-phospho-D-ribosyl)imidazole formate-lyase (decarboxylating, 4-amino-2-methyl-5-phosphomethylpyrimidine-forming) (R03472), EC 4.1.99.17
   S-Adenosyl-L-methionine + AIR => L-Methionine + Formate + 5'-Deoxyadenosine + 4-Amino-5-phosphomethyl-2-methylpyrimidine + CO  (cytoplasm)
   Genes: Nmar_0543

4. rxn07293 (R07461)
   C15812 + C15813 <=> C15814  (cytoplasm)

5. Thiamin diphosphate phosphohydrolase (R00615), EC 3.6.1.15
   H2O + TPP => Phosphate + Thiamine phosphate  (cytoplasm)
   Genes: Nmar_1530

6. ATP:thiamin-phosphate phosphotransferase (R00617), EC 2.7.4.16
   ATP + Thiamine phosphate => ADP + TPP  (cytoplasm)
   Genes: Nmar_1448